Pentose and glucuronate interconversions in Mycoplasmoides pneumoniae 51494
Subsystem of 1263758.3 (emmamglass/PATHGENN), a genome-scale metabolic model of Mycoplasmoides pneumoniae 51494. It holds 4 reactions and 4 genes.
The model file names no subsystems; reactions are grouped by the subsystem or pathway that their identifiers have in BiGG, VMH, KEGG or MetaCyc, so a group may be only a fragment of its pathway.
Gene identifiers with a prefix, such as mpj:MPNE_0572, appear to be sequence matches in KEGG and can belong to other species.

- L-ribulose-5-phosphate ⇌ L-Xylulose 5-phosphate in the cytosol. Ribulose Phosphate 3 Epimerase (EC 5.-.-.-, 5.1.3.1, 5.1.3.22), encoded by mpj:MPNE_0572.
- Glucose-1-phosphate + UTP ⇌ PPi + UDP-glucose in the cytosol. GALU (EC 2.7.7.9), encoded by mpn:MPN667.
- 3-keto-L-gulonate-6-phosphate + H+ → CO2 + L-Xylulose 5-phosphate in the cytosol. 3-dehydro-L-gulonate-6-phosphate carboxy-lyase (EC 4.1.1.85), encoded by mpm:MPNA4930.
- L-ribulose-5-phosphate ⇌ D-Xylulose5-phosphate in the cytosol. L-ribulose-5-phosphate 4-epimerase (EC 5.1.3.4), encoded by mpn:MPN498.

Genes: mpj:MPNE_0572, mpn:MPN667, mpm:MPNA4930, mpn:MPN498